Sulfur metabolism in Haemophilus haemolyticus
Subsystem of 726.440 (emmamglass/Bacterial_Pathogens_GENRE_Database), a genome-scale metabolic model of Haemophilus haemolyticus. It holds 5 reactions and 5 genes.
The model file names no subsystems; reactions are grouped by the subsystem or pathway that their identifiers have in BiGG, VMH, KEGG or MetaCyc, so a group may be only a fragment of its pathway.
The model names genes by KEGG entries, such as pam:PANA_1376. These are probably homologs, not this organism's own genes.

1. alkanesulfonate, reduced-FMN:oxygen oxidoreductase (rxn07204_c), EC 1.14.14.5
   Alkanesulfonate + FMNH2 + O2 <-> FMN + Sulfite + RCHO + H2O  (cytosol)
   Genes: pam:PANA_1376

2. thiosulfate:cyanide sulfurtranserase (rxn01416_c), EC 2.8.1.1
   HCN + H2S2O3 <-> Thiocyanate + H+ + Sulfite  (cytosol)
   Genes: hhz:NCTC10839_00543 or frc:KX01_414

3. 3'-Phospho-5'-Adenylyl Sulfate 3'-Phosphohydrolase (rxn33222_c), EC 3.1.3.7
   H2O + 3-phosphoadenylylsulfate -> Phosphate + APS  (cytosol)
   Genes: hiw:NTHI477_01669

4. thiosulfate:6-decylubiquinone oxidoreductase (rxn04961_c), EC 1.8.5.2
   Decylubiquinone + 2 H2S2O3 <-> Decylubiquinol + Tetrathionate  (cytosol)
   Genes: nag:AArcMg_3529

5. sulfur:oxygen oxidoreductase (hydrogen-sulfide- and sulfite-forming) (rxn05093_c), EC 1.13.11.55
   4 H2O + O2 + 4 S -> 4 H+ + 2 Sulfite + 2 H2S  (cytosol)